Keratan sulfate degradation in Homo sapiens
Subsystem of blankName (saracardoso/Metabolic_Models), a genome-scale metabolic model of Homo sapiens. It holds 76 reactions and 13 genes.

1. MAR07373, EC 3.2.1.51
   H2O + keratan sulfate I → 6-deoxy-L-galactose + keratan sulfate I, degradation product 1  (extracellular)
   Genes: FUCA2 or FUCA1

2. MAR07375, EC 3.2.1.51
   H2O + keratan sulfate I → 6-deoxy-L-galactose + keratan sulfate I, degradation product 1  (lysosome)
   Genes: FUCA2 or FUCA1

3. MAR07376, EC 3.5.1.26
   H2O + keratan sulfate I, degradation product 1 → [protein]-L-asparagine + keratan sulfate I, degradation product 2  (lysosome)
   Genes: AGA

4. MAR07377, EC 3.2.1.96
   H2O + keratan sulfate I, degradation product 2 → keratan sulfate I, degradation product 3 + N-acetylglucosamine  (lysosome)
   Genes: ENGASE

5. MAR07378, EC 3.1.6.4, 3.2.1.18, 3.2.1.23, 3.4.16.5
   H2O + keratan sulfate I, degradation product 3 → keratan sulfate I, degradation product 4 + N-acetylneuraminate  (lysosome)
   Genes: CTSA and GALNS and GLB1 and NEU1

6. MAR07379, EC 3.1.6.4, 3.2.1.18, 3.2.1.23, 3.4.16.5
   H2O + keratan sulfate I, degradation product 4 → H+ + keratan sulfate I, degradation product 5 + sulfate  (lysosome)
   Genes: CTSA and GALNS and GLB1 and NEU1

7. MAR07380, EC 3.1.6.4, 3.2.1.18, 3.2.1.23, 3.4.16.5
   2 H2O + keratan sulfate I, degradation product 5 → 2 galactose + keratan sulfate I, degradation product 6  (lysosome)
   Genes: CTSA and GALNS and GLB1 and NEU1

8. MAR07381, EC 3.1.6.14
   H2O + keratan sulfate I, degradation product 6 → H+ + keratan sulfate I, degradation product 7 + sulfate  (lysosome)
   Genes: GNS Closed in the default model.

9. MAR07383, EC 3.2.1.52
   2 H2O + keratan sulfate I, degradation product 7 → keratan sulfate I, degradation product 8 + 2 N-acetylglucosamine  (lysosome)
   Genes: HEXB or HEXD or HEXA Closed in the default model.

10. MAR07384, EC 3.1.6.4, 3.2.1.18, 3.2.1.23, 3.4.16.5
   H2O + keratan sulfate I, degradation product 8 → galactose + keratan sulfate I, degradation product 9  (lysosome)
   Genes: CTSA and GALNS and GLB1 and NEU1

11. MAR07385, EC 3.1.6.14
   H2O + keratan sulfate I, degradation product 9 → H+ + keratan sulfate I, degradation product 10 + sulfate  (lysosome)
   Genes: GNS Closed in the default model.

12. MAR07386, EC 3.2.1.52
   H2O + keratan sulfate I, degradation product 10 → keratan sulfate I, degradation product 11 + N-acetylglucosamine  (lysosome)
   Genes: HEXB or HEXD or HEXA Closed in the default model.

13. MAR07388, EC 3.1.6.4, 3.2.1.18, 3.2.1.23, 3.4.16.5
   H2O + keratan sulfate I, degradation product 11 → galactose + keratan sulfate I, degradation product 12  (lysosome)
   Genes: CTSA and GALNS and GLB1 and NEU1

14. MAR07389, EC 3.1.6.14
   H2O + keratan sulfate I, degradation product 12 → H+ + keratan sulfate I, degradation product 13 + sulfate  (lysosome)
   Genes: GNS Closed in the default model.

15. MAR07390, EC 3.2.1.52
   H2O + keratan sulfate I, degradation product 13 → keratan sulfate I, degradation product 14 + N-acetylglucosamine  (lysosome)
   Genes: HEXB or HEXD or HEXA Closed in the default model.

16. MAR07392, EC 3.1.6.4, 3.2.1.18, 3.2.1.23, 3.4.16.5
   H2O + keratan sulfate I, degradation product 14 → galactose + keratan sulfate I, degradation product 15  (lysosome)
   Genes: CTSA and GALNS and GLB1 and NEU1

17. MAR07393, EC 3.1.6.14
   H2O + keratan sulfate I, degradation product 15 → H+ + keratan sulfate I, degradation product 16 + sulfate  (lysosome)
   Genes: GNS Closed in the default model.

18. MAR07394, EC 3.2.1.52
   H2O + keratan sulfate I, degradation product 16 → keratan sulfate I, degradation product 17 + N-acetylglucosamine  (lysosome)
   Genes: HEXB or HEXD or HEXA Closed in the default model.

19. MAR07396, EC 3.1.6.4, 3.2.1.18, 3.2.1.23, 3.4.16.5
   H2O + keratan sulfate I, degradation product 17 → galactose + keratan sulfate I, degradation product 18  (lysosome)
   Genes: CTSA and GALNS and GLB1 and NEU1

20. MAR07397, EC 3.1.6.14
   H2O + keratan sulfate I, degradation product 18 → H+ + keratan sulfate I, degradation product 19 + sulfate  (lysosome)
   Genes: GNS Closed in the default model.

21. MAR07399, EC 3.2.1.52
   H2O + keratan sulfate I, degradation product 19 → keratan sulfate I, degradation product 20 + N-acetylglucosamine  (lysosome)
   Genes: HEXB or HEXD or HEXA Closed in the default model.

22. MAR07400, EC 3.1.6.4, 3.2.1.18, 3.2.1.23, 3.4.16.5
   H2O + keratan sulfate I, degradation product 20 → galactose + keratan sulfate I, degradation product 21  (lysosome)
   Genes: CTSA and GALNS and GLB1 and NEU1

23. MAR07401, EC 3.1.6.14
   H2O + keratan sulfate I, degradation product 21 → H+ + keratan sulfate I, degradation product 22 + sulfate  (lysosome)
   Genes: GNS Closed in the default model.

24. MAR07402, EC 3.2.1.52
   H2O + keratan sulfate I, degradation product 22 → keratan sulfate I, degradation product 23 + N-acetylglucosamine  (lysosome)
   Genes: HEXB or HEXD or HEXA Closed in the default model.

25. MAR07404, EC 3.1.6.4, 3.2.1.18, 3.2.1.23, 3.4.16.5
   H2O + keratan sulfate I, degradation product 23 → galactose + keratan sulfate I, degradation product 24  (lysosome)
   Genes: CTSA and GALNS and GLB1 and NEU1

26. MAR07405, EC 3.1.6.14
   H2O + keratan sulfate I, degradation product 24 → H+ + keratan sulfate I, degradation product 25 + sulfate  (lysosome)
   Genes: GNS Closed in the default model.

27. MAR07406, EC 3.2.1.52
   H2O + keratan sulfate I, degradation product 25 → keratan sulfate I, degradation product 26 + N-acetylglucosamine  (lysosome)
   Genes: HEXB or HEXD or HEXA Closed in the default model.

28. MAR07408, EC 3.1.6.4, 3.2.1.18, 3.2.1.23, 3.4.16.5
   H2O + keratan sulfate I, degradation product 26 → galactose + keratan sulfate I, degradation product 27  (lysosome)
   Genes: CTSA and GALNS and GLB1 and NEU1

29. MAR07409, EC 3.1.6.14
   H2O + keratan sulfate I, degradation product 27 → H+ + keratan sulfate I, degradation product 28 + sulfate  (lysosome)
   Genes: GNS Closed in the default model.

30. MAR07410, EC 3.2.1.52
   H2O + keratan sulfate I, degradation product 28 → keratan sulfate I, degradation product 29 + N-acetylglucosamine  (lysosome)
   Genes: HEXB or HEXD or HEXA Closed in the default model.

31. MAR07412, EC 3.1.6.4, 3.2.1.18, 3.2.1.23, 3.4.16.5
   H2O + keratan sulfate I, degradation product 29 → galactose + keratan sulfate I, degradation product 30  (lysosome)
   Genes: CTSA and GALNS and GLB1 and NEU1

32. MAR07413, EC 3.1.6.14
   H2O + keratan sulfate I, degradation product 30 → H+ + keratan sulfate I, degradation product 31 + sulfate  (lysosome)
   Genes: GNS Closed in the default model.

33. MAR07414, EC 3.2.1.52
   H2O + keratan sulfate I, degradation product 31 → keratan sulfate I, degradation product 32 + N-acetylglucosamine  (lysosome)
   Genes: HEXB or HEXD or HEXA Closed in the default model.

34. MAR07416, EC 3.1.6.4, 3.2.1.18, 3.2.1.23, 3.4.16.5
   H2O + keratan sulfate I, degradation product 32 → galactose + keratan sulfate I, degradation product 33  (lysosome)
   Genes: CTSA and GALNS and GLB1 and NEU1

35. MAR07417, EC 3.1.6.14
   H2O + keratan sulfate I, degradation product 33 → H+ + keratan sulfate I, degradation product 34 + sulfate  (lysosome)
   Genes: GNS Closed in the default model.

36. MAR07419, EC 3.2.1.52
   H2O + keratan sulfate I, degradation product 34 → keratan sulfate I, degradation product 35 + N-acetylglucosamine  (lysosome)
   Genes: HEXB or HEXD or HEXA Closed in the default model.

37. MAR07420, EC 3.1.6.4, 3.2.1.18, 3.2.1.23, 3.4.16.5
   H2O + keratan sulfate I, degradation product 35 → galactose + keratan sulfate I, degradation product 36  (lysosome)
   Genes: CTSA and GALNS and GLB1 and NEU1

38. MAR07421, EC 3.1.6.14
   H2O + keratan sulfate I, degradation product 36 → H+ + keratan sulfate I, degradation product 37 + sulfate  (lysosome)
   Genes: GNS Closed in the default model.

39. MAR07422, EC 3.2.1.52
   H2O + keratan sulfate I, degradation product 37 → keratan sulfate I, degradation product 38 + N-acetylglucosamine  (lysosome)
   Genes: HEXB or HEXD or HEXA Closed in the default model.

40. MAR07424, EC 3.1.6.4, 3.2.1.18, 3.2.1.23, 3.4.16.5
   H2O + keratan sulfate I, degradation product 38 → galactose + keratan sulfate I, degradation product 39  (lysosome)
   Genes: CTSA and GALNS and GLB1 and NEU1

41. MAR07425, EC 3.2.1.52
   H2O + keratan sulfate I, degradation product 39 → keratan sulfate I, degradation product 40 + N-acetylglucosamine  (lysosome)
   Genes: HEXB or HEXD or HEXA

42. MAR07426, EC 3.1.6.4, 3.2.1.18, 3.2.1.23, 3.4.16.5
   H2O + keratan sulfate I, degradation product 40 → galactose + keratan sulfate I, degradation product 41  (lysosome)
   Genes: CTSA and GALNS and GLB1 and NEU1

43. MAR07427, EC 3.2.1.52
   H2O + keratan sulfate I, degradation product 41 → (alpha-D-mannosyl)2-beta-D-mannosyl-N-acetylglucosamine + N-acetylglucosamine  (lysosome)
   Genes: HEXB or HEXD or HEXA

44. MAR07423, EC 3.2.1.52
   2 H2O + keratan sulfate I, degradation product 36 → H+ + keratan sulfate I, degradation product 38 + N-acetylglucosamine + sulfate  (lysosome)
   Genes: HEXB or HEXD or HEXA

45. MAR07418, EC 3.2.1.52
   2 H2O + keratan sulfate I, degradation product 33 → H+ + keratan sulfate I, degradation product 35 + N-acetylglucosamine + sulfate  (lysosome)
   Genes: HEXB or HEXD or HEXA

46. MAR07415, EC 3.2.1.52
   2 H2O + keratan sulfate I, degradation product 30 → H+ + keratan sulfate I, degradation product 32 + N-acetylglucosamine + sulfate  (lysosome)
   Genes: HEXB or HEXD or HEXA

47. MAR07411, EC 3.2.1.52
   2 H2O + keratan sulfate I, degradation product 27 → H+ + keratan sulfate I, degradation product 29 + N-acetylglucosamine + sulfate  (lysosome)
   Genes: HEXB or HEXD or HEXA

48. MAR07407, EC 3.2.1.52
   2 H2O + keratan sulfate I, degradation product 24 → H+ + keratan sulfate I, degradation product 26 + N-acetylglucosamine + sulfate  (lysosome)
   Genes: HEXB or HEXD or HEXA

49. MAR07403, EC 3.2.1.52
   2 H2O + keratan sulfate I, degradation product 21 → H+ + keratan sulfate I, degradation product 23 + N-acetylglucosamine + sulfate  (lysosome)
   Genes: HEXB or HEXD or HEXA

50. MAR07398, EC 3.2.1.52
   2 H2O + keratan sulfate I, degradation product 18 → H+ + keratan sulfate I, degradation product 20 + N-acetylglucosamine + sulfate  (lysosome)
   Genes: HEXB or HEXD or HEXA

51. MAR07395, EC 3.2.1.52
   2 H2O + keratan sulfate I, degradation product 15 → H+ + keratan sulfate I, degradation product 17 + N-acetylglucosamine + sulfate  (lysosome)
   Genes: HEXB or HEXD or HEXA

52. MAR07391, EC 3.2.1.52
   2 H2O + keratan sulfate I, degradation product 12 → H+ + keratan sulfate I, degradation product 14 + N-acetylglucosamine + sulfate  (lysosome)
   Genes: HEXB or HEXD or HEXA

53. MAR07387, EC 3.2.1.52
   2 H2O + keratan sulfate I, degradation product 9 → H+ + keratan sulfate I, degradation product 11 + N-acetylglucosamine + sulfate  (lysosome)
   Genes: HEXB or HEXD or HEXA

54. MAR07382, EC 3.2.1.52
   3 H2O + keratan sulfate I, degradation product 6 → H+ + keratan sulfate I, degradation product 8 + 2 N-acetylglucosamine + sulfate  (lysosome)
   Genes: HEXB or HEXD or HEXA

55. MAR07455, EC 3.1.6.4, 3.2.1.18, 3.2.1.23, 3.4.16.5
   H2O + keratan sulfate II (core 2-linked) → keratan sulfate II (core 2-linked), degradation product 1 + N-acetylneuraminate  (lysosome)
   Genes: CTSA and GALNS and GLB1 and NEU1

56. MAR07456, EC 3.1.6.4, 3.2.1.18, 3.2.1.23, 3.4.16.5
   H2O + keratan sulfate II (core 2-linked), degradation product 1 → H+ + keratan sulfate II (core 2-linked), degradation product 2 + sulfate  (lysosome)
   Genes: CTSA and GALNS and GLB1 and NEU1

57. MAR07457, EC 3.1.6.4, 3.2.1.18, 3.2.1.23, 3.4.16.5
   2 H2O + keratan sulfate II (core 2-linked), degradation product 2 → 2 galactose + keratan sulfate II (core 2-linked), degradation product 3  (lysosome)
   Genes: CTSA and GALNS and GLB1 and NEU1

58. MAR07458, EC 3.1.6.14
   H2O + keratan sulfate II (core 2-linked), degradation product 3 → H+ + keratan sulfate II (core 2-linked), degradation product 4 + sulfate  (lysosome)
   Genes: GNS Closed in the default model.

59. MAR07460, EC 3.2.1.52
   H2O + keratan sulfate II (core 2-linked), degradation product 4 → keratan sulfate II (core 2-linked), degradation product 5 + N-acetylglucosamine  (lysosome)
   Genes: HEXB or HEXD or HEXA Closed in the default model.

60. MAR07461, EC 3.1.6.4, 3.2.1.18, 3.2.1.23, 3.4.16.5
   H2O + keratan sulfate II (core 2-linked), degradation product 5 → galactose + keratan sulfate II (core 2-linked), degradation product 6  (lysosome)
   Genes: CTSA and GALNS and GLB1 and NEU1

61. MAR07462, EC 3.2.1.52
   2 H2O + keratan sulfate II (core 2-linked), degradation product 6 → H+ + keratan sulfate II (core 2-linked), degradation product 8 + N-acetylglucosamine + sulfate  (lysosome)
   Genes: HEXB or HEXD or HEXA

62. MAR07465, EC 3.1.6.4, 3.2.1.18, 3.2.1.23, 3.4.16.5
   H2O + keratan sulfate II (core 2-linked), degradation product 8 → galactose + keratan sulfate II (core 2-linked), degradation product 9  (lysosome)
   Genes: CTSA and GALNS and GLB1 and NEU1

63. MAR07466, EC 3.2.1.52
   H2O + keratan sulfate II (core 2-linked), degradation product 9 → F1alpha + N-acetylglucosamine  (lysosome)
   Genes: HEXB or HEXD or HEXA

64. MAR07467, EC 3.1.6.4, 3.2.1.18, 3.2.1.23, 3.4.16.5
   F1alpha + H2O → core 6 + galactose  (lysosome)
   Genes: CTSA and GALNS and GLB1 and NEU1

65. MAR07468
   core 6 + H2O → N-acetylglucosamine + Tn-antigen  (lysosome)

66. MAR07469, EC 3.2.1.49
   H+ + Tn-antigen + UDP → [protein]-L-serine + UDP-N-acetyl-D-galactosamine  (lysosome)
   Genes: NAGA Closed in the default model.

67. N-Acetylgalactosaminidase, Alpha- (MAR01524), EC 3.2.1.49
   H+ + Tn-antigen + UDP → UDP-N-acetyl-D-galactosamine + Protein-Linked Serine Or Threonine Residue (O-Glycosylation Site)  (lysosome)
   Genes: NAGA
   Evidence: PMID 2174888, 2551294

68. MAR07463, EC 3.1.6.14
   H2O + keratan sulfate II (core 2-linked), degradation product 6 → H+ + keratan sulfate II (core 2-linked), degradation product 7 + sulfate  (lysosome)
   Genes: GNS Closed in the default model.

69. MAR07464, EC 3.2.1.52
   H2O + keratan sulfate II (core 2-linked), degradation product 7 → keratan sulfate II (core 2-linked), degradation product 8 + N-acetylglucosamine  (lysosome)
   Genes: HEXB or HEXD or HEXA Closed in the default model.

70. MAR07459, EC 3.2.1.52
   2 H2O + keratan sulfate II (core 2-linked), degradation product 3 → H+ + keratan sulfate II (core 2-linked), degradation product 5 + N-acetylglucosamine + sulfate  (lysosome)
   Genes: HEXB or HEXD or HEXA

71. MAR07484, EC 3.1.6.4, 3.2.1.18, 3.2.1.23, 3.4.16.5
   H2O + keratan sulfate II (core 4-linked) → keratan sulfate II (core 4-linked), degradation product 1 + N-acetylneuraminate  (lysosome)
   Genes: CTSA and GALNS and GLB1 and NEU1

72. MAR07485, EC 3.1.6.4, 3.2.1.18, 3.2.1.23, 3.4.16.5
   H2O + keratan sulfate II (core 4-linked), degradation product 1 → H+ + keratan sulfate II (core 4-linked), degradation product 2 + sulfate  (lysosome)
   Genes: CTSA and GALNS and GLB1 and NEU1

73. MAR07486, EC 3.1.6.4, 3.2.1.18, 3.2.1.23, 3.4.16.5
   2 H2O + keratan sulfate II (core 4-linked), degradation product 2 → 2 galactose + keratan sulfate II (core 4-linked), degradation product 3  (lysosome)
   Genes: CTSA and GALNS and GLB1 and NEU1

74. MAR07487, EC 3.1.6.14
   H2O + keratan sulfate II (core 4-linked), degradation product 3 → H+ + keratan sulfate II (core 4-linked), degradation product 4 + sulfate  (lysosome)
   Genes: GNS Closed in the default model.

75. MAR07489, EC 3.2.1.52
   2 H2O + keratan sulfate II (core 4-linked), degradation product 4 → keratan sulfate II (core 2-linked), degradation product 5 + 2 N-acetylglucosamine  (lysosome)
   Genes: HEXB or HEXD or HEXA Closed in the default model.

76. MAR07488, EC 3.2.1.52
   3 H2O + keratan sulfate II (core 4-linked), degradation product 3 → H+ + keratan sulfate II (core 2-linked), degradation product 5 + 2 N-acetylglucosamine + sulfate  (lysosome)
   Genes: HEXB or HEXD or HEXA